The Consensus Genome-Scale Metabolic Model of Yeast (hongzhonglu/digital_cell_course): Pyrimidine metabolism
Organism: Saccharomyces cerevisiae S288C
45 reactions and 21 genes.

reaction | equation | compartment | EC | gene rule | PMID
r_0250: carbamoyl-phosphate synthase (glutamine-hydrolysing) | 2 ATP + bicarbonate + H2O + L-glutamine → 2 ADP + carbamoyl phosphate + 2 H+ + L-glutamate + phosphate | cytoplasm | 2.1.3.2, 6.3.5.5 | URA2 [YJL130C] and CPA2 [YJR109C] and CPA1 [YOR303W] | -
r_0214: aspartate carbamoyltransferase | carbamoyl phosphate + L-aspartate → H+ + N-carbamoyl-L-aspartate + phosphate | cytoplasm | 2.1.3.2, 6.3.5.5 | URA2 [YJL130C] | -
r_0349: dihydroorotase | (S)-dihydroorotate + H2O ⇌ H+ + N-carbamoyl-L-aspartate | cytoplasm | 3.5.2.3 | URA4 [YLR420W] | 2897615
r_0326: dCMP deaminase | dCMP + H+ + H2O ⇌ ammonium + dUMP | cytoplasm | 3.5.4.12 | DCD1 [YHR144C] | -
r_1045: thymidylate synthase | 5,10-methylenetetrahydrofolate + dUMP → dihydrofolic acid + dTMP | cytoplasm | 2.1.1.45 | CDC21 [YOR074C] | -
r_1079: uridylate kinase (dUMP) | ATP + dUMP → ADP + dUDP | cytoplasm | 2.7.4.14 | URA6 [YKL024C] | -
r_0803: nucleoside diphosphate kinase | ATP + dUDP ⇌ ADP + dUTP | cytoplasm | 2.7.4.6 | YNK1 [YKL067W] | -
r_0364: dUTP diphosphatase | dUTP + H2O → diphosphate + dUMP + H+ | cytoplasm | 3.6.1.23 | HAM1 [YJR069C] or DUT1 [YBR252W] | -
r_1618: 5'-nucleotidase (dUMP) | dUMP + H2O → 2'-deoxyuridine + phosphate | cytoplasm | - | - | -
r_1734: deoxyuridine kinase (ATP:deoxyuridine) | 2'-deoxyuridine + ATP → ADP + dUMP + H+ | cytoplasm | - | - | -
r_0453: dihydoorotic acid dehydrogenase | (S)-dihydroorotate + fumarate → orotate + succinate | cytoplasm | 1.3.98.1 | URA1 [YKL216W] | 1409592
r_0820: orotate phosphoribosyltransferase | diphosphate + orotidine 5'-(dihydrogen phosphate) ⇌ orotate + PRPP | cytoplasm | 2.4.2.10 | URA5 [YML106W] or URA10 [YMR271C] | -
r_0799: nucleoside diphosphate kinase | ATP + dTDP → ADP + dTTP | cytoplasm | 2.7.4.6 | YNK1 [YKL067W] | -
r_0811: nucleoside-diphosphate kinase (ATP:UDP) | ATP + UDP → ADP + UTP | cytoplasm | 2.7.4.6 | YNK1 [YKL067W] | -
r_0306: CTP synthase (glutamine) | ATP + H2O + L-glutamine + UTP → ADP + CTP + 2 H+ + L-glutamate + phosphate | cytoplasm | 6.3.4.2 | URA7 [YBL039C] or URA8 [YJR103W] | -
r_0971: ribonucleoside-triphosphate reductase (CTP) | CTP + H+ + TRX1 → dCTP + H2O + TRX1 disulphide | cytoplasm | - | TRX2 [YGR209C] | -
r_0307: CTP synthase (NH3) | ammonium + ATP + UTP → ADP + CTP + 2 H+ + phosphate | cytoplasm | 6.3.4.2 | URA7 [YBL039C] or URA8 [YJR103W] | -
r_0973: ribonucleoside-triphosphate reductase (UTP) | H+ + UTP + TRX1 → dUTP + H2O + TRX1 disulphide | cytoplasm | - | TRX2 [YGR209C] | -
r_0821: orotidine-5'-phosphate decarboxylase | H+ + orotidine 5'-(dihydrogen phosphate) → carbon dioxide + UMP | cytoplasm | 4.1.1.23 | URA3 [YEL021W] | -
r_1072: UMP kinase | ATP + UMP → ADP + UDP | cytoplasm | 2.7.4.14 | URA6 [YKL024C] | -
r_0977: ribonucleotide reductase | CDP + H+ + TRX1 → dCDP + H2O + TRX1 disulphide | nucleus | 1.17.4.1 | RNR1 [YER070W] or RNR4 [YGR180C] or RNR3 [YIL066C] or RNR2 [YJL026W] | -
r_1073: UMP kinase | ATP + UMP → ADP + UDP | nucleus | 2.7.4.14 | URA6 [YKL024C] | -
r_1080: uridylate kinase (dUMP) | ATP + dUMP → ADP + dUDP | nucleus | 2.7.4.14 | URA6 [YKL024C] | -
r_1690: CMP nucleosidase | CMP + H2O → cytosine + ribose-5-phosphate | cytoplasm | - | - | -
r_1703: cytidylate kinase (CMP) | ATP + CMP → ADP + CDP | cytoplasm | - | URA6 [YKL024C] | -
r_0795: nucleoside diphosphate kinase | ATP + CDP → ADP + CTP | cytoplasm | 2.7.4.6 | YNK1 [YKL067W] | -
r_0976: ribonucleotide reductase | CDP + H+ + TRX1 → dCDP + H2O + TRX1 disulphide | cytoplasm | 1.17.4.1 | RNR1 [YER070W] or RNR4 [YGR180C] or RNR3 [YIL066C] or RNR2 [YJL026W] | -
r_0797: nucleoside diphosphate kinase | ATP + dCDP → ADP + dCTP | cytoplasm | 2.7.4.6 | YNK1 [YKL067W] | -
r_1704: cytidylate kinase (dCMP) | ATP + dCMP ⇌ ADP + dCDP | cytoplasm | - | URA6 [YKL024C] | -
r_4357: alkaline phosphatase | H2O + uridine 2'-phosphate → phosphate + uridine | cytoplasm | 3.1.3.- | - | -
r_2031: pyrimidine-nucleoside phosphorylase (uracil) | phosphate + uridine ⇌ alpha-D-ribose 1-phosphate(2-) + uracil | cytoplasm | - | - | -
r_4359: Uridine 3'-monophosphate phosphohydrolase | H2O + 3'-UMP → phosphate + uridine | cytoplasm | 3.1.3.6 | - | -
r_4370: alkaline phosphatase | H2O + cytidine 2'-phosphate → cytidine + phosphate | cytoplasm | 3.1.3.- | - | -
r_4413: deoxynucleotide 3'-phosphatase | H2O + thymidine 3'-monophosphate → phosphate + thymidine | cytoplasm | 3.1.3.34 | - | -
r_2074: thymidine kinase (ATP:thymidine) | ATP + thymidine → ADP + dTMP + H+ | cytoplasm | - | - | -
r_4436: nucleotide-specific phosphatase (thymidine 5'-monophosphate) | H2O + thymidine 5'-monophosphate → phosphate + thymidine | cytoplasm | - | - | -
r_4770: nucleoside diphosphate kinase | ATP + CDP → ADP + CTP | mitochondrion | 2.7.4.6 | YNK1 [YKL067W] | -
r_4771: nucleoside diphosphate kinase | ATP + dADP → ADP + dATP | mitochondrion | 2.7.4.6 | YNK1 [YKL067W] | -
r_4772: nucleoside diphosphate kinase | ATP + dCDP → ADP + dCTP | mitochondrion | 2.7.4.6 | YNK1 [YKL067W] | -
r_4773: nucleoside diphosphate kinase | ATP + dGDP → ADP + dGTP | mitochondrion | 2.7.4.6 | YNK1 [YKL067W] | -
r_4774: nucleoside diphosphate kinase | ATP + dTDP → ADP + dTTP | mitochondrion | 2.7.4.6 | YNK1 [YKL067W] | -
r_4775: nucleoside diphosphate kinase | ATP + GDP → ADP + GTP | mitochondrion | 2.7.4.6 | YNK1 [YKL067W] | -
r_4776: nucleoside diphosphate kinase | ATP + IDP → ADP + ITP | mitochondrion | 2.7.4.6 | YNK1 [YKL067W] | -
r_4777: nucleoside diphosphate kinase | ATP + dIDP ⇌ ADP + dITP | mitochondrion | 2.7.4.6 | YNK1 [YKL067W] | -
r_4778: nucleoside diphosphate kinase | ATP + dUDP ⇌ ADP + dUTP | mitochondrion | 2.7.4.6 | YNK1 [YKL067W] | -